Maribacter_algarum (AuReMe/HoloInteract): pyrimidine deoxyribonucleotides de novo biosynthesis III
Organism: Maribacter algarum (ex Zhang et al. 2020)
6 reactions and 6 genes.

reaction | equation | compartment | EC | gene rule | PMID
ribonucleoside-diphosphate reductase subunit alpha | CDP + a reduced thioredoxin => dCDP + an oxidized thioredoxin + H2O | cytosol | - | (FEE95_RS04730) or (FEE95_RS04725) | -
nucleoside-diphosphate kinase | ATP + dCDP => ADP + dCTP | cytosol | - | FEE95_RS18385 | -
nucleoside-diphosphate kinase | ATP + dTDP => dTTP + ADP | cytosol | - | FEE95_RS18385 | -
ribonucleoside-diphosphate reductase subunit alpha | UDP + a reduced thioredoxin => dUDP + an oxidized thioredoxin + H2O | cytosol | - | (FEE95_RS04730) or (FEE95_RS04725) | -
nucleoside-diphosphate kinase | ATP + dUDP => ADP + dUTP | cytosol | - | FEE95_RS18385 | -
dUTP diphosphatase | dUTP + H2O => H+ + dUMP + diphosphate | cytosol | - | (FEE95_RS05590) or (FEE95_RS17320) or (FEE95_RS19745) | -

Genes: FEE95_RS04730, FEE95_RS04725, FEE95_RS18385, FEE95_RS05590, FEE95_RS17320, FEE95_RS19745